Pathway: Lipoic acid metabolism - Pseudoalteromonas sp. KAN5
KEGG pathway pska00785
Organism: Pseudoalteromonas sp. KAN5 (Prokaryotes > Bacteria > other Gammaproteobacteria > Pseudoalteromonas)
Derived from the reference map by orthology, which does not show that the pathway is active here.
Only part of this genome's gene assignments is listed here.
Class: Metabolism > Metabolism of cofactors and vitamins

Pyruvate oxidation, pyruvate => acetyl-CoA (module M00307, complete in this genome)
1. Pyruvate + Thiamin diphosphate => 2-(alpha-Hydroxyethyl)thiamine diphosphate. Pyruvate + Thiamin diphosphate <=> 2-(alpha-Hydroxyethyl)thiamine diphosphate + CO2 (R00014, EC 1.2.4.1). Catalysed by pyruvate dehydrogenase E1 component: KAN5_22080.
2. 2-(alpha-Hydroxyethyl)thiamine diphosphate + Enzyme N6-(lipoyl)lysine <=> [Dihydrolipoyllysine-residue acetyltransferase] S-acetyldihydrolipoyllysine + Thiamin diphosphate (R03270, EC 1.2.4.1). Catalysed by pyruvate dehydrogenase E1 component: KAN5_22080.
3. [Dihydrolipoyllysine-residue acetyltransferase] S-acetyldihydrolipoyllysine => Acetyl-CoA + Enzyme N6-(dihydrolipoyl)lysine. Acetyl-CoA + Enzyme N6-(dihydrolipoyl)lysine <=> CoA + [Dihydrolipoyllysine-residue acetyltransferase] S-acetyldihydrolipoyllysine (R02569, EC 2.3.1.12). Catalysed by pyruvate dehydrogenase E2 component (dihydrolipoyllysine-residue acetyltransferase): KAN5_22070.
Alternative to steps 1-3: Pyruvate => Acetyl-CoA. Pyruvate + CoA + NAD+ <=> Acetyl-CoA + CO2 + NADH + H+ (R00209, EC 1.2.1.104). Catalysed by pyruvate dehydrogenase E1 component: KAN5_22080; dihydrolipoyl dehydrogenase: KAN5_18960, lpdA (KAN5_22060); pyruvate dehydrogenase E2 component (dihydrolipoyllysine-residue acetyltransferase): KAN5_22070.
4. Enzyme N6-(dihydrolipoyl)lysine <=> Enzyme N6-(lipoyl)lysine. Enzyme N6-(dihydrolipoyl)lysine + NAD+ <=> Enzyme N6-(lipoyl)lysine + NADH + H+ (R07618, EC 1.8.1.4). Catalysed by dihydrolipoyl dehydrogenase: KAN5_18960, lpdA.

Lipoic acid biosynthesis, plants and bacteria, octanoyl-ACP => dihydrolipoyl-E2/H (module M00881, complete in this genome)
1. Octanoyl-[acp] => [Lipoyl-carrier protein E2]-N6-octanoyl-L-lysine. Octanoyl-[acp] + Lipoyl-carrier protein E2 <=> [Lipoyl-carrier protein E2]-N6-octanoyl-L-lysine + Acyl-carrier protein (R12427, EC 2.3.1.181). Catalysed by lipoyl(octanoyl) transferase: lipB (KAN5_06860).
2. [Lipoyl-carrier protein E2]-N6-octanoyl-L-lysine => Enzyme N6-(dihydrolipoyl)lysine. [Lipoyl-carrier protein E2]-N6-octanoyl-L-lysine + [Fe-S] cluster scaffold protein carrying a [4Fe-4S]2+ cluster + 2 S-Adenosyl-L-methionine + 2 Reduced [2Fe-2S] ferredoxin + 8 H+ <=> Enzyme N6-(dihydrolipoyl)lysine + [Fe-S] cluster scaffold protein + 2 Hydrogen sulfide + 4 Fe2+ + 2 L-Methionine + 2 5'-Deoxyadenosine + 2 Oxidized [2Fe-2S] ferredoxin (R12423, EC 2.8.1.8). Catalysed by lipoyl synthase: lipA (KAN5_06850).
3. From the substrate of step 1: Octanoyl-[acp] => [Glycine cleavage system H]-N6-octanoyl-L-lysine. Octanoyl-[acp] + Glycine cleavage system H <=> [Glycine cleavage system H]-N6-octanoyl-L-lysine + Acyl-carrier protein (R12428, EC 2.3.1.181). Catalysed by lipoyl(octanoyl) transferase: lipB.
4. [Glycine cleavage system H]-N6-octanoyl-L-lysine => Dihydrolipoylprotein. [Glycine cleavage system H]-N6-octanoyl-L-lysine + [Fe-S] cluster scaffold protein carrying a [4Fe-4S]2+ cluster + 2 S-Adenosyl-L-methionine + 2 Reduced [2Fe-2S] ferredoxin + 8 H+ <=> Dihydrolipoylprotein + [Fe-S] cluster scaffold protein + 2 Hydrogen sulfide + 4 Fe2+ + 2 L-Methionine + 2 5'-Deoxyadenosine + 2 Oxidized [2Fe-2S] ferredoxin (R12424, EC 2.8.1.8). Catalysed by lipoyl synthase: lipA.

Glycine cleavage system (module M00621, complete in this genome)
1. Glycine + Lipoylprotein <=> [Protein]-S8-aminomethyldihydrolipoyllysine + CO2 (R03425, EC 1.4.4.2). Catalysed by glycine cleavage system P protein (glycine dehydrogenase): gcvP (KAN5_02900).
2. [Protein]-S8-aminomethyldihydrolipoyllysine + Tetrahydrofolate <=> Dihydrolipoylprotein + 5,10-Methylenetetrahydrofolate + Ammonia (R04125, EC 2.1.2.10). Catalysed by glycine cleavage system T protein (aminomethyltransferase): gcvT (KAN5_02880).
3. Dihydrolipoylprotein <=> Lipoylprotein. Dihydrolipoylprotein + NAD+ <=> Lipoylprotein + NADH + H+ (R03815, EC 1.8.1.4). Catalysed by dihydrolipoyl dehydrogenase: KAN5_18960, lpdA.
4. From the substrate of step 2: Glycine + Tetrahydrofolate => Ammonia + 5,10-Methylenetetrahydrofolate. Glycine + Tetrahydrofolate + NAD+ <=> 5,10-Methylenetetrahydrofolate + Ammonia + CO2 + NADH + H+ (R01221, EC 1.4.1.27). Catalysed by glycine cleavage system P protein (glycine dehydrogenase): gcvP; dihydrolipoyl dehydrogenase: KAN5_18960, lpdA; glycine cleavage system T protein (aminomethyltransferase): gcvT; glycine cleavage system H protein: gcvH (KAN5_02890).

Further reactions
Links Enzyme N6-(dihydrolipoyl)lysine + 2-Methylpropanoyl-CoA and [Dihydrolipoyllysine-residue (2-methylpropanoyl)transferase] S-(2-methylpropanoyl)dihydrolipoyllysine. 2-Methylpropanoyl-CoA + Enzyme N6-(dihydrolipoyl)lysine <=> CoA + [Dihydrolipoyllysine-residue (2-methylpropanoyl)transferase] S-(2-methylpropanoyl)dihydrolipoyllysine (R02662, EC 2.3.1.168). Catalysed by 2-oxoisovalerate dehydrogenase E2 component (dihydrolipoyl transacylase): bkdB (KAN5_12400).
Links Enzyme N6-(dihydrolipoyl)lysine + (S)-2-Methylbutanoyl-CoA and [Dihydrolipoyllysine-residue (2-methylpropanoyl)transferase] S-(2-methylbutanoyl)dihydrolipoyllysine. (S)-2-Methylbutanoyl-CoA + Enzyme N6-(dihydrolipoyl)lysine <=> CoA + [Dihydrolipoyllysine-residue (2-methylpropanoyl)transferase] S-(2-methylbutanoyl)dihydrolipoyllysine (R03174, EC 2.3.1.168). Catalysed by 2-oxoisovalerate dehydrogenase E2 component (dihydrolipoyl transacylase): bkdB.
Links Enzyme N6-(dihydrolipoyl)lysine + 3-Methylbutanoyl-CoA and [Dihydrolipoyllysine-residue (2-methylpropanoyl)transferase] S-(3-methylbutanoyl)dihydrolipoyllysine. 3-Methylbutanoyl-CoA + Enzyme N6-(dihydrolipoyl)lysine <=> CoA + [Dihydrolipoyllysine-residue (2-methylpropanoyl)transferase] S-(3-methylbutanoyl)dihydrolipoyllysine (R04097, EC 2.3.1.168). Catalysed by 2-oxoisovalerate dehydrogenase E2 component (dihydrolipoyl transacylase): bkdB.
2-Oxoglutarate + Thiamin diphosphate => 3-Carboxy-1-hydroxypropyl-ThPP. 2-Oxoglutarate + Thiamin diphosphate <=> 3-Carboxy-1-hydroxypropyl-ThPP + CO2 (R00621, EC 1.2.4.2). Catalysed by 2-oxoglutarate dehydrogenase E1 component: sucA (KAN5_12570).
3-Carboxy-1-hydroxypropyl-ThPP + Enzyme N6-(lipoyl)lysine <=> [Dihydrolipoyllysine-residue succinyltransferase] S-succinyldihydrolipoyllysine + Thiamin diphosphate (R03316, EC 1.2.4.2). Catalysed by 2-oxoglutarate dehydrogenase E1 component: sucA.
Links Thiamin diphosphate + 3-Methyl-2-oxobutanoic acid and 2-Methyl-1-hydroxypropyl-ThPP. 3-Methyl-2-oxobutanoic acid + Thiamin diphosphate <=> 2-Methyl-1-hydroxypropyl-ThPP + CO2 (R07599, EC 1.2.4.4). Catalysed by 2-oxoisovalerate dehydrogenase E1 component subunit alpha: bkdA1 (KAN5_12420); 2-oxoisovalerate dehydrogenase E1 component subunit beta: bkdA2 (KAN5_12410).
Links 2-Methyl-1-hydroxypropyl-ThPP + Enzyme N6-(lipoyl)lysine and Thiamin diphosphate + [Dihydrolipoyllysine-residue (2-methylpropanoyl)transferase] S-(2-methylpropanoyl)dihydrolipoyllysine. 2-Methyl-1-hydroxypropyl-ThPP + Enzyme N6-(lipoyl)lysine <=> [Dihydrolipoyllysine-residue (2-methylpropanoyl)transferase] S-(2-methylpropanoyl)dihydrolipoyllysine + Thiamin diphosphate (R07600, EC 1.2.4.4). Catalysed by 2-oxoisovalerate dehydrogenase E1 component subunit alpha: bkdA1; 2-oxoisovalerate dehydrogenase E1 component subunit beta: bkdA2.
Links Thiamin diphosphate + 4-Methyl-2-oxopentanoate and 3-Methyl-1-hydroxybutyl-ThPP. 4-Methyl-2-oxopentanoate + Thiamin diphosphate <=> 3-Methyl-1-hydroxybutyl-ThPP + CO2 (R07601, EC 1.2.4.4). Catalysed by 2-oxoisovalerate dehydrogenase E1 component subunit alpha: bkdA1; 2-oxoisovalerate dehydrogenase E1 component subunit beta: bkdA2.
Links 3-Methyl-1-hydroxybutyl-ThPP + Enzyme N6-(lipoyl)lysine and Thiamin diphosphate + [Dihydrolipoyllysine-residue (2-methylpropanoyl)transferase] S-(3-methylbutanoyl)dihydrolipoyllysine. 3-Methyl-1-hydroxybutyl-ThPP + Enzyme N6-(lipoyl)lysine <=> [Dihydrolipoyllysine-residue (2-methylpropanoyl)transferase] S-(3-methylbutanoyl)dihydrolipoyllysine + Thiamin diphosphate (R07602, EC 1.2.4.4). Catalysed by 2-oxoisovalerate dehydrogenase E1 component subunit alpha: bkdA1; 2-oxoisovalerate dehydrogenase E1 component subunit beta: bkdA2.
Links Thiamin diphosphate + (S)-3-Methyl-2-oxopentanoic acid and 2-Methyl-1-hydroxybutyl-ThPP. (S)-3-Methyl-2-oxopentanoic acid + Thiamin diphosphate <=> 2-Methyl-1-hydroxybutyl-ThPP + CO2 (R07603, EC 1.2.4.4). Catalysed by 2-oxoisovalerate dehydrogenase E1 component subunit alpha: bkdA1; 2-oxoisovalerate dehydrogenase E1 component subunit beta: bkdA2.
Links 2-Methyl-1-hydroxybutyl-ThPP + Enzyme N6-(lipoyl)lysine and Thiamin diphosphate + [Dihydrolipoyllysine-residue (2-methylpropanoyl)transferase] S-(2-methylbutanoyl)dihydrolipoyllysine. 2-Methyl-1-hydroxybutyl-ThPP + Enzyme N6-(lipoyl)lysine <=> [Dihydrolipoyllysine-residue (2-methylpropanoyl)transferase] S-(2-methylbutanoyl)dihydrolipoyllysine + Thiamin diphosphate (R07604, EC 1.2.4.4). Catalysed by 2-oxoisovalerate dehydrogenase E1 component subunit alpha: bkdA1; 2-oxoisovalerate dehydrogenase E1 component subunit beta: bkdA2.
[Dihydrolipoyllysine-residue succinyltransferase] S-glutaryldihydrolipoyllysine => Enzyme N6-(dihydrolipoyl)lysine + Glutaryl-CoA. Glutaryl-CoA + Enzyme N6-(dihydrolipoyl)lysine <=> CoA + [Dihydrolipoyllysine-residue succinyltransferase] S-glutaryldihydrolipoyllysine (R02571, EC 2.3.1.61). Catalysed by 2-oxoglutarate dehydrogenase E2 component (dihydrolipoamide succinyltransferase): sucB (KAN5_12560).
[Dihydrolipoyllysine-residue succinyltransferase] S-succinyldihydrolipoyllysine => Succinyl-CoA + Enzyme N6-(dihydrolipoyl)lysine. Succinyl-CoA + Enzyme N6-(dihydrolipoyl)lysine <=> CoA + [Dihydrolipoyllysine-residue succinyltransferase] S-succinyldihydrolipoyllysine (R02570, EC 2.3.1.61). Catalysed by 2-oxoglutarate dehydrogenase E2 component (dihydrolipoamide succinyltransferase): sucB.

Modules complete in this genome
Glycine cleavage system (M00621)
Pyruvate oxidation, pyruvate => acetyl-CoA (M00307)
Lipoic acid biosynthesis, plants and bacteria, octanoyl-ACP => dihydrolipoyl-E2/H (M00881)
